GCA_900200035.1 (dienerlab/2026_strain_course): D-galactonate degradation
Organism: an organism or community that the file does not name
3 reactions and 6 genes.

1. D-Galactonate hydro-lyase, EC 4.2.1.140, 4.2.1.6
   D-Galactonate => H2O + 2-Dehydro-3-deoxy-D-galactonate  (cytosol)
   Genes: FZTC01000003_1_36 or FZTC01000007_1_7

2. ATP:2-dehydro-3-deoxy-galactonokinase, EC 2.7.1.178, 2.7.1.58
   ATP + 2-Dehydro-3-deoxy-D-galactonate => H+ + ADP + 2-Dehydro-3-deoxy-D-galactonate 6-phosphate  (cytosol)
   Genes: FZTC01000003_1_38 or FZTC01000014_1_84

3. 2-dehydro-3-deoxy-D-galactonate-6-phosphate D-glyceraldehyde-3-phosphate-lyase (pyruvate-forming), EC 4.1.2.55, 4.1.2.14
   2-Dehydro-3-deoxy-D-galactonate 6-phosphate <=> Pyruvate + Glyceraldehyde3-phosphate  (cytosol)
   Genes: FZTC01000010_1_100 or FZTC01000020_1_154

Genes: FZTC01000010_1_100, FZTC01000020_1_154, FZTC01000003_1_36, FZTC01000007_1_7, FZTC01000003_1_38, FZTC01000014_1_84